AGORA2 Escherichia coli O157 H7 str EC4084: Transport, periplasmatic (part 5 of 6)
Organism: Escherichia coli O157 H7 str EC4084
1128 reactions.

reaction | equation | compartment | EC | gene rule | PMID
manganese transport in via proton symport, periplasmatic | H+ [periplasm] + Mn2+ [periplasm] => H+ [cytosol] + Mn2+ [cytosol] | several | - | - | -
D-Mannitol diffusion extracellular to periplasm | D-Mannitol [extracellular space] <=> D-Mannitol [periplasm] | several | - | - | -
mannitol transport via PEP:Pyr PTS, periplasmatic | D-Mannitol [periplasm] + Phosphoenolpyruvate [cytosol] => D-Mannitol 1-phosphate [cytosol] + Pyruvate [cytosol] | several | - | - | -
3-(n-Morpholino)Propanesulfonic Acid diffusion extracellular to periplasm | 3-(n-Morpholino)Propanesulfonic Acid [extracellular space] <=> 3-(n-Morpholino)Propanesulfonic Acid [periplasm] | several | - | - | -
MOPS transport via ABC system, periplasmatic | ATP [cytosol] + H2O [cytosol] + 3-(n-Morpholino)Propanesulfonic Acid [periplasm] => ADP [cytosol] + H+ [cytosol] + 3-(n-Morpholino)Propanesulfonic Acid [cytosol] + phosphate [cytosol] | several | - | - | -
Menaquinone 7 secretion, periplasmatic | Menaquinone 7 [cytosol] => Menaquinone 7 [periplasm] | several | - | - | -
Menaquinone 7 diffusion extracellular to periplasm | Menaquinone 7 [extracellular space] <=> Menaquinone 7 [periplasm] | several | - | - | -
Morphine 3-Glucuronide diffusion extracellular to periplasm | Morphine 3-Glucuronide [extracellular space] <=> Morphine 3-Glucuronide [periplasm] | several | - | - | -
Glucuronate transport in via proton symport Morphine 3-Glucuronide, periplasmatic | H+ [periplasm] + Morphine 3-Glucuronide [periplasm] => H+ [cytosol] + Morphine 3-Glucuronide [cytosol] | several | - | - | -
Morphine 6-Glucuronide diffusion extracellular to periplasm | Morphine 6-Glucuronide [extracellular space] <=> Morphine 6-Glucuronide [periplasm] | several | - | - | -
Glucuronate transport in via proton symport Morphine 6-Glucuronide, periplasmatic | H+ [periplasm] + Morphine 6-Glucuronide [periplasm] => H+ [cytosol] + Morphine 6-Glucuronide [cytosol] | several | - | - | -
beta-glucuronidase reaction product export Morphine, periplasmatic | Morphine [cytosol] => Morphine [periplasm] | several | - | - | -
Morphine diffusion extracellular to periplasm | Morphine [extracellular space] <=> Morphine [periplasm] | several | - | - | -
methanesulfonate diffusion extracellular to periplasm | methanesulfonate [extracellular space] <=> methanesulfonate [periplasm] | several | - | - | -
methanesulfonate transport via ABC system (periplasm), periplasmatic | ATP [cytosol] + H2O [cytosol] + methanesulfonate [periplasm] => ADP [cytosol] + H+ [cytosol] + methanesulfonate [cytosol] + phosphate [cytosol] | several | - | - | -
Transport of Thf, Extracellular , periplasmatic | 5-Methyltetrahydrofolate [cytosol] => 5-Methyltetrahydrofolate [periplasm] | several | - | - | -
Metronidazole Beta-D-Glucuronide diffusion extracellular to periplasm | Metronidazole Beta-D-Glucuronide [extracellular space] <=> Metronidazole Beta-D-Glucuronide [periplasm] | several | - | - | -
Glucuronate transport in via proton symport Metronidazole Beta-D-Glucuronide, periplasmatic | H+ [periplasm] + Metronidazole Beta-D-Glucuronide [periplasm] => H+ [cytosol] + Metronidazole Beta-D-Glucuronide [cytosol] | several | - | - | -
beta-glucuronidase reaction product export Metronidazole, periplasmatic | Metronidazole [cytosol] => Metronidazole [periplasm] | several | - | - | -
Metronidazole diffusion extracellular to periplasm | Metronidazole [extracellular space] <=> Metronidazole [periplasm] | several | - | - | -
Sodium diffusion extracellular to periplasm | Sodium [extracellular space] <=> Sodium [periplasm] | several | - | - | -
Nicotinic acid transport by proton symport reversible, periplasmatic | H+ [cytosol] + Nicotinate [cytosol] <=> H+ [periplasm] + Nicotinate [periplasm] | several | - | - | -
Nicotinate diffusion extracellular to periplasm | Nicotinate [extracellular space] <=> Nicotinate [periplasm] | several | - | - | -
Sodium Proton Antiporter (H:Na Is 1:1), periplasmatic | H+ [periplasm] + Sodium [cytosol] <=> H+ [cytosol] + Sodium [periplasm] | several | - | - | -
Nicotinamide transport by proton symport reversible, periplasmatic | H+ [cytosol] + Nicotinamide [cytosol] <=> H+ [periplasm] + Nicotinamide [periplasm] | several | - | - | -
Nicotinamide diffusion extracellular to periplasm | Nicotinamide [extracellular space] <=> Nicotinamide [periplasm] | several | - | - | -
Nitrosochloramphenicol diffusion extracellular to periplasm | Nitrosochloramphenicol [extracellular space] <=> Nitrosochloramphenicol [periplasm] | several | - | - | -
Transport of Ammonium ion, periplasmatic | Ammonium [periplasm] <=> Ammonium [cytosol] | several | - | - | -
Ammonium diffusion extracellular to periplasm | Ammonium [extracellular space] <=> Ammonium [periplasm] | several | - | - | -
NMN diffusion extracellular to periplasm | NMN [extracellular space] <=> NMN [periplasm] | several | - | - | -
NMN permease, periplasmatic | NMN [periplasm] => NMN [cytosol] | several | - | - | -
Nitrite diffusion extracellular to periplasm | Nitrite [extracellular space] <=> Nitrite [periplasm] | several | - | - | -
nitrite transport in via proton symport, irreversible, periplasmatic | H+ [periplasm] + Nitrite [periplasm] => H+ [cytosol] + Nitrite [cytosol] | several | - | - | -
nitrate transport in via nitrite antiport, periplasmatic | Nitrite [cytosol] + Nitrate [periplasm] => Nitrite [periplasm] + Nitrate [cytosol] | several | - | - | -
Nitrate diffusion extracellular to periplasm | Nitrate [extracellular space] <=> Nitrate [periplasm] | several | - | - | -
nitrate transport via ABC system, periplasmatic | ATP [cytosol] + H2O [cytosol] + Nitrate [periplasm] => ADP [cytosol] + H+ [cytosol] + Nitrate [cytosol] + phosphate [cytosol] | several | 3.6.3.26 | - | -
Nisoldipine (M5) Glucuronide diffusion extracellular to periplasm | Nisoldipine (M5) Glucuronide [extracellular space] <=> Nisoldipine (M5) Glucuronide [periplasm] | several | - | - | -
Glucuronate transport in via proton symport Nisoldipine (M5) Glucuronide, periplasmatic | H+ [periplasm] + Nisoldipine (M5) Glucuronide [periplasm] => H+ [cytosol] + Nisoldipine (M5) Glucuronide [cytosol] | several | - | - | -
beta-glucuronidase reaction product export Nisoldipine (M5), periplasmatic | Nisoldipine (M5) [cytosol] => Nisoldipine (M5) [periplasm] | several | - | - | -
Nisoldipine (M5) diffusion extracellular to periplasm | Nisoldipine (M5) [extracellular space] <=> Nisoldipine (M5) [periplasm] | several | - | - | -
Norverapamil Glucuronide diffusion extracellular to periplasm | Norverapamil Glucuronide [extracellular space] <=> Norverapamil Glucuronide [periplasm] | several | - | - | -
Glucuronate transport in via proton symport Norverapamil Glucuronide, periplasmatic | H+ [periplasm] + Norverapamil Glucuronide [periplasm] => H+ [cytosol] + Norverapamil Glucuronide [cytosol] | several | - | - | -
Norverapamil diffusion extracellular to periplasm | Norverapamil [extracellular space] <=> Norverapamil [periplasm] | several | - | - | -
Nitrazepam, Benzalin, Neozepam diffusion extracellular to periplasm | Nitrazepam, Benzalin, Neozepam [extracellular space] <=> Nitrazepam, Benzalin, Neozepam [periplasm] | several | - | - | -
N-Hydroxylated Phenacetin Glucuronide diffusion extracellular to periplasm | N-Hydroxylated Phenacetin Glucuronide [extracellular space] <=> N-Hydroxylated Phenacetin Glucuronide [periplasm] | several | - | - | -
Glucuronate transport in via proton symport N-Hydroxylated Phenacetin Glucuronide, periplasmatic | N-Hydroxylated Phenacetin Glucuronide [periplasm] + H+ [periplasm] => N-Hydroxylated Phenacetin Glucuronide [cytosol] + H+ [cytosol] | several | - | - | -
beta-glucuronidase reaction product export N-Hydroxylated Phenacetin, periplasmatic | N-Hydroxylated Phenacetin [cytosol] => N-Hydroxylated Phenacetin [periplasm] | several | - | - | -
N-Hydroxylated Phenacetin diffusion extracellular to periplasm | N-Hydroxylated Phenacetin [extracellular space] <=> N-Hydroxylated Phenacetin [periplasm] | several | - | - | -
O2 transport in via diffusion, periplasmatic | O2 [periplasm] => O2 [cytosol] | several | - | - | -
O2 diffusion extracellular to periplasm | O2 [extracellular space] <=> O2 [periplasm] | several | - | - | -
octadecanoate (n-C18:0) diffusion extracellular to periplasm | octadecanoate (n-C18:0) [extracellular space] <=> octadecanoate (n-C18:0) [periplasm] | several | - | - | -
Octadecanoate transport via proton symport, periplasmatic | H+ [periplasm] + octadecanoate (n-C18:0) [periplasm] => H+ [cytosol] + octadecanoate (n-C18:0) [cytosol] | several | - | - | -
O-Desmethylepigalantamine Glucuronide diffusion extracellular to periplasm | O-Desmethylepigalantamine Glucuronide [extracellular space] <=> O-Desmethylepigalantamine Glucuronide [periplasm] | several | - | - | -
Glucuronate transport in via proton symport O-Desmethylepigalantamine Glucuronide, periplasmatic | H+ [periplasm] + O-Desmethylepigalantamine Glucuronide [periplasm] => H+ [cytosol] + O-Desmethylepigalantamine Glucuronide [cytosol] | several | - | - | -
beta-glucuronidase reaction product export O-Desmethylepigalantamine, periplasmatic | O-Desmethylepigalantamine [cytosol] => O-Desmethylepigalantamine [periplasm] | several | - | - | -
O-Desmethylepigalantamine diffusion extracellular to periplasm | O-Desmethylepigalantamine [extracellular space] <=> O-Desmethylepigalantamine [periplasm] | several | - | - | -
O-Desmethylgalantamine Glucuronide diffusion extracellular to periplasm | O-Desmethylgalantamine Glucuronide [extracellular space] <=> O-Desmethylgalantamine Glucuronide [periplasm] | several | - | - | -
Glucuronate transport in via proton symport O-Desmethylgalantamine Glucuronide, periplasmatic | H+ [periplasm] + O-Desmethylgalantamine Glucuronide [periplasm] => H+ [cytosol] + O-Desmethylgalantamine Glucuronide [cytosol] | several | - | - | -
beta-glucuronidase reaction product export O-Desmethylgalantamine, periplasmatic | O-Desmethylgalantamine [cytosol] => O-Desmethylgalantamine [periplasm] | several | - | - | -
O-Desmethylgalantamine diffusion extracellular to periplasm | O-Desmethylgalantamine [extracellular space] <=> O-Desmethylgalantamine [periplasm] | several | - | - | -
Etravarine Monohydroxylated Glucuronide (M7) diffusion extracellular to periplasm | Etravarine Monohydroxylated Glucuronide (M7) [extracellular space] <=> Etravarine Monohydroxylated Glucuronide (M7) [periplasm] | several | - | - | -
Glucuronate transport in via proton symport Etravarine Monohydroxylated Glucuronide (M7), periplasmatic | H+ [periplasm] + Etravarine Monohydroxylated Glucuronide (M7) [periplasm] => H+ [cytosol] + Etravarine Monohydroxylated Glucuronide (M7) [cytosol] | several | - | - | -
beta-glucuronidase reaction product export Etravarine Monohydroxylated (M1  M2  M3), periplasmatic | Etravarine Monohydroxylated (M1, M2, M3) [cytosol] => Etravarine Monohydroxylated (M1, M2, M3) [periplasm] | several | - | - | -
Etravarine Monohydroxylated (M1, M2, M3) diffusion extracellular to periplasm | Etravarine Monohydroxylated (M1, M2, M3) [extracellular space] <=> Etravarine Monohydroxylated (M1, M2, M3) [periplasm] | several | - | - | -
Phenobarbital O-Glucuronide diffusion extracellular to periplasm | Phenobarbital O-Glucuronide [extracellular space] <=> Phenobarbital O-Glucuronide [periplasm] | several | - | - | -
Glucuronate transport in via proton symport Phenobarbital O-Glucuronide, periplasmatic | H+ [periplasm] + Phenobarbital O-Glucuronide [periplasm] => H+ [cytosol] + Phenobarbital O-Glucuronide [cytosol] | several | - | - | -
beta-glucuronidase reaction product export P-Hydroxyphenobarbital, periplasmatic | P-Hydroxyphenobarbital [cytosol] => P-Hydroxyphenobarbital [periplasm] | several | - | - | -
P-Hydroxyphenobarbital diffusion extracellular to periplasm | P-Hydroxyphenobarbital [extracellular space] <=> P-Hydroxyphenobarbital [periplasm] | several | - | - | -
phenylacetate diffusion extracellular to periplasm | phenylacetate [extracellular space] <=> phenylacetate [periplasm] | several | - | - | -
phenylacetate transport in via proton symporter, periplasmatic | H+ [periplasm] + phenylacetate [periplasm] <=> H+ [cytosol] + phenylacetate [cytosol] | several | - | - | -
Lead diffusion extracellular to periplasm | Lead [extracellular space] <=> Lead [periplasm] | several | - | - | -
Lead (Pb+2) ABC transporter, periplasmatic | ATP [cytosol] + H2O [cytosol] + Lead [cytosol] => ADP [cytosol] + H+ [cytosol] + Lead [periplasm] + phosphate [cytosol] | several | - | - | -
p-Cresol diffusion extracellular to periplasm | p-Cresol [extracellular space] <=> p-Cresol [periplasm] | several | - | - | -
p-cresol transport via proton symport, periplasmatic | H+ [periplasm] + p-Cresol [periplasm] <=> H+ [cytosol] + p-Cresol [cytosol] | several | - | - | -
Protoheme diffusion extracellular to periplasm | Protoheme [extracellular space] <=> Protoheme [periplasm] | several | - | - | -
Heme transport via ABC system, periplasmatic | ATP [cytosol] + H2O [cytosol] + Protoheme [periplasm] => ADP [cytosol] + H+ [cytosol] + Protoheme [cytosol] + phosphate [cytosol] | several | - | - | -
L-phenylalanine diffusion extracellular to periplasm | L-phenylalanine [extracellular space] <=> L-phenylalanine [periplasm] | several | - | - | -
L-phenylalanine transport via proton symport, periplasmatic | H+ [periplasm] + L-phenylalanine [periplasm] => H+ [cytosol] + L-phenylalanine [cytosol] | several | - | - | -
Transport of L-Phenylalanine  via Diffusion, periplasmatic | L-phenylalanine [periplasm] <=> L-phenylalanine [cytosol] | several | - | - | -
3-(3-Hydroxyphenyl)Propionate Glucuronide diffusion extracellular to periplasm | 3-(3-Hydroxyphenyl)Propionate Glucuronide [extracellular space] <=> 3-(3-Hydroxyphenyl)Propionate Glucuronide [periplasm] | several | - | - | -
Glucuronate transport in via proton symport 3-(3-Hydroxyphenyl)Propionate Glucuronide, periplasmatic | H+ [periplasm] + 3-(3-Hydroxyphenyl)Propionate Glucuronide [periplasm] => H+ [cytosol] + 3-(3-Hydroxyphenyl)Propionate Glucuronide [cytosol] | several | - | - | -
beta-glucuronidase reaction product export 3-(3-hydroxyphenyl)propionate, periplasmatic | p-hydroxyphenylpropionic acid [cytosol] => p-hydroxyphenylpropionic acid [periplasm] | several | - | - | -
p-hydroxyphenylpropionic acid diffusion extracellular to periplasm | p-hydroxyphenylpropionic acid [extracellular space] <=> p-hydroxyphenylpropionic acid [periplasm] | several | - | - | -
Phenacetin Glucuronide diffusion extracellular to periplasm | Phenacetin Glucuronide [extracellular space] <=> Phenacetin Glucuronide [periplasm] | several | - | - | -
Glucuronate transport in via proton symport Phenacetin Glucuronide, periplasmatic | H+ [periplasm] + Phenacetin Glucuronide [periplasm] => H+ [cytosol] + Phenacetin Glucuronide [cytosol] | several | - | - | -
Pimelate diffusion extracellular to periplasm | Pimelate [extracellular space] <=> Pimelate [periplasm] | several | - | - | -
pimelate transport via diffusion, reversible, periplasmatic | Pimelate [periplasm] <=> Pimelate [cytosol] | several | - | - | -
phosphate transport via ABC system, periplasmatic | ATP [cytosol] + H2O [cytosol] + phosphate [periplasm] => ADP [cytosol] + H+ [cytosol] + 2 phosphate [cytosol] | several | - | - | -
Transport of Orthophosphate, periplasmatic | H+ [periplasm] + phosphate [periplasm] <=> H+ [cytosol] + phosphate [cytosol] | several | - | - | -
hydrogenphosphate diffusion extracellular to periplasm | phosphate [extracellular space] <=> phosphate [periplasm] | several | - | - | -
(R)-Pantothenate diffusion extracellular to periplasm | (R)-Pantothenate [extracellular space] <=> (R)-Pantothenate [periplasm] | several | - | - | -
Pantothenate sodium symporter, periplasmatic | Sodium [periplasm] + (R)-Pantothenate [periplasm] => Sodium [cytosol] + (R)-Pantothenate [cytosol] | several | - | - | -
Propionate transport via proton symport reversible, periplasmatic | H+ [cytosol] + Propionate [cytosol] <=> H+ [periplasm] + Propionate [periplasm] | several | - | - | -
propionate diffusion extracellular to periplasm | Propionate [extracellular space] <=> Propionate [periplasm] | several | - | - | -
Diphosphate export via proton symport, periplasmatic | H+ [cytosol] + Diphosphate [cytosol] => H+ [periplasm] + Diphosphate [periplasm] | several | - | - | -
Diphosphate diffusion extracellular to periplasm | Diphosphate [extracellular space] <=> Diphosphate [periplasm] | several | - | - | -
Phenylpropanoate diffusion extracellular to periplasm | Phenylpropanoate [extracellular space] <=> Phenylpropanoate [periplasm] | several | - | - | -
3-phenylpropionate transport via proton symport, reversible, periplasmatic | H+ [periplasm] + Phenylpropanoate [periplasm] <=> H+ [cytosol] + Phenylpropanoate [cytosol] | several | - | - | -
Probenecid Acyl Beta-D-Glucuronide diffusion extracellular to periplasm | Probenecid Acyl Beta-D-Glucuronide [extracellular space] <=> Probenecid Acyl Beta-D-Glucuronide [periplasm] | several | - | - | -
Glucuronate transport in via proton symport Probenecid Acyl Beta-D-Glucuronide, periplasmatic | H+ [periplasm] + Probenecid Acyl Beta-D-Glucuronide [periplasm] => H+ [cytosol] + Probenecid Acyl Beta-D-Glucuronide [cytosol] | several | - | - | -
beta-glucuronidase reaction product export Probenecid, periplasmatic | Probenecid [cytosol] => Probenecid [periplasm] | several | - | - | -
Probenecid diffusion extracellular to periplasm | Probenecid [extracellular space] <=> Probenecid [periplasm] | several | - | - | -
Prontosil Glucuronide diffusion extracellular to periplasm | Prontosil Glucuronide [extracellular space] <=> Prontosil Glucuronide [periplasm] | several | - | - | -
Glucuronate transport in via proton symport Prontosil Glucuronide, periplasmatic | H+ [periplasm] + Prontosil Glucuronide [periplasm] => H+ [cytosol] + Prontosil Glucuronide [cytosol] | several | - | - | -
beta-glucuronidase reaction product export Prontosil, periplasmatic | Prontosil [cytosol] => Prontosil [periplasm] | several | - | - | -
Prontosil diffusion extracellular to periplasm | Prontosil [extracellular space] <=> Prontosil [periplasm] | several | - | - | -
Propranolol Glucuronide diffusion extracellular to periplasm | Propranolol Glucuronide [extracellular space] <=> Propranolol Glucuronide [periplasm] | several | - | - | -
Glucuronate transport in via proton symport Propranolol Glucuronide, periplasmatic | H+ [periplasm] + Propranolol Glucuronide [periplasm] => H+ [cytosol] + Propranolol Glucuronide [cytosol] | several | - | - | -
beta-glucuronidase reaction product export Propranolol, periplasmatic | Propranolol [cytosol] => Propranolol [periplasm] | several | - | - | -
Propranolol diffusion extracellular to periplasm | Propranolol [extracellular space] <=> Propranolol [periplasm] | several | - | - | -
L-proline diffusion extracellular to periplasm | L-proline [extracellular space] <=> L-proline [periplasm] | several | - | - | -
Transport of Proline via Pat4, periplasmatic | L-proline [periplasm] <=> L-proline [cytosol] | several | - | - | -
L-proline transport via ABC system, periplasmatic | ATP [cytosol] + H2O [cytosol] + L-proline [periplasm] => ADP [cytosol] + H+ [cytosol] + phosphate [cytosol] + L-proline [cytosol] | several | - | - | -
L proline transport in via proton symport, periplasmatic | H+ [periplasm] + L-proline [periplasm] => H+ [cytosol] + L-proline [cytosol] | several | - | - | -
Na+/Proline-L Symporter, periplasmatic | Sodium [periplasm] + L-proline [periplasm] => Sodium [cytosol] + L-proline [cytosol] | several | - | - | -
Paroxetine Mii Glucuronide diffusion extracellular to periplasm | Paroxetine Mii Glucuronide [extracellular space] <=> Paroxetine Mii Glucuronide [periplasm] | several | - | - | -
Glucuronate transport in via proton symport Paroxetine Mii Glucuronide, periplasmatic | H+ [periplasm] + Paroxetine Mii Glucuronide [periplasm] => H+ [cytosol] + Paroxetine Mii Glucuronide [cytosol] | several | - | - | -
beta-glucuronidase reaction product export Paroxetine Mii, periplasmatic | Paroxetine Mii [cytosol] => Paroxetine Mii [periplasm] | several | - | - | -
Paroxetine Mii diffusion extracellular to periplasm | Paroxetine Mii [extracellular space] <=> Paroxetine Mii [periplasm] | several | - | - | -
Paroxetine Mi Glucuronide diffusion extracellular to periplasm | Paroxetine Mi Glucuronide [extracellular space] <=> Paroxetine Mi Glucuronide [periplasm] | several | - | - | -
Glucuronate transport in via proton symport Paroxetine Mi Glucuronide, periplasmatic | H+ [periplasm] + Paroxetine Mi Glucuronide [periplasm] => H+ [cytosol] + Paroxetine Mi Glucuronide [cytosol] | several | - | - | -
beta-glucuronidase reaction product export Paroxetine Mi, periplasmatic | Paroxetine Mi [cytosol] => Paroxetine Mi [periplasm] | several | - | - | -
Paroxetine Mi diffusion extracellular to periplasm | Paroxetine Mi [extracellular space] <=> Paroxetine Mi [periplasm] | several | - | - | -
pitavastatin-glucuronide diffusion extracellular to periplasm | pitavastatin-glucuronide [extracellular space] <=> pitavastatin-glucuronide [periplasm] | several | - | - | -
Glucuronate transport in via proton symport pitavastatin-glucuronide, periplasmatic | H+ [periplasm] + pitavastatin-glucuronide [periplasm] => H+ [cytosol] + pitavastatin-glucuronide [cytosol] | several | - | - | -
beta-glucuronidase reaction product export pitavastatin, periplasmatic | pitavastatin [cytosol] => pitavastatin [periplasm] | several | - | - | -
pitavastatin diffusion extracellular to periplasm | pitavastatin [extracellular space] <=> pitavastatin [periplasm] | several | - | - | -
pravastatin glucuronide diffusion extracellular to periplasm | pravastatin glucuronide [extracellular space] <=> pravastatin glucuronide [periplasm] | several | - | - | -
Glucuronate transport in via proton symport pravastatin glucuronide, periplasmatic | H+ [periplasm] + pravastatin glucuronide [periplasm] => H+ [cytosol] + pravastatin glucuronide [cytosol] | several | - | - | -
beta-glucuronidase reaction product export pravastatin, periplasmatic | pravastatin [cytosol] => pravastatin [periplasm] | several | - | - | -
pravastatin diffusion extracellular to periplasm | pravastatin [extracellular space] <=> pravastatin [periplasm] | several | - | - | -
Pyridoxamine diffusion extracellular to periplasm | Pyridoxamine [extracellular space] <=> Pyridoxamine [periplasm] | several | - | - | -
Pyridoxamine transport via ECF transporter, periplasmatic | ATP [cytosol] + H2O [cytosol] + Pyridoxamine [periplasm] => ADP [cytosol] + H+ [cytosol] + phosphate [cytosol] + Pyridoxamine [cytosol] | several | - | - | -
Pyridoxine diffusion extracellular to periplasm | Pyridoxine [extracellular space] <=> Pyridoxine [periplasm] | several | - | - | -
Pyridoxine transport via ECF transporter, periplasmatic | ATP [cytosol] + H2O [cytosol] + Pyridoxine [periplasm] => ADP [cytosol] + H+ [cytosol] + phosphate [cytosol] + Pyridoxine [cytosol] | several | - | - | -
Pyridoxal diffusion extracellular to periplasm | Pyridoxal [extracellular space] <=> Pyridoxal [periplasm] | several | - | - | -
Pyridoxal transport via ECF transporter, periplasmatic | ATP [cytosol] + H2O [cytosol] + Pyridoxal [periplasm] => ADP [cytosol] + H+ [cytosol] + phosphate [cytosol] + Pyridoxal [cytosol] | several | - | - | -
Ubiquinone-8 diffusion extracellular to periplasm | Ubiquinone-8 [extracellular space] <=> Ubiquinone-8 [periplasm] | several | - | - | -
Lactam N-Glucuronide Of R406 diffusion extracellular to periplasm | Lactam N-Glucuronide Of R406 [extracellular space] <=> Lactam N-Glucuronide Of R406 [periplasm] | several | - | - | -
Glucuronate transport in via proton symport Lactam N-Glucuronide Of R406, periplasmatic | H+ [periplasm] + Lactam N-Glucuronide Of R406 [periplasm] => H+ [cytosol] + Lactam N-Glucuronide Of R406 [cytosol] | several | - | - | -
beta-glucuronidase reaction product export R406, periplasmatic | R406 [cytosol] => R406 [periplasm] | several | - | - | -
R406 diffusion extracellular to periplasm | R406 [extracellular space] <=> R406 [periplasm] | several | - | - | -
Glucuronide R529 diffusion extracellular to periplasm | Glucuronide R529 [extracellular space] <=> Glucuronide R529 [periplasm] | several | - | - | -
Glucuronate transport in via proton symport Glucuronide R529, periplasmatic | H+ [periplasm] + Glucuronide R529 [periplasm] => H+ [cytosol] + Glucuronide R529 [cytosol] | several | - | - | -
beta-glucuronidase reaction product export R529, periplasmatic | R529 [cytosol] => R529 [periplasm] | several | - | - | -
R529 diffusion extracellular to periplasm | R529 [extracellular space] <=> R529 [periplasm] | several | - | - | -
R788 (Fostamatinib) diffusion extracellular to periplasm | R788 (Fostamatinib) [extracellular space] <=> R788 (Fostamatinib) [periplasm] | several | - | - | -
regorafenib-N-?î?Ö-glucuronide diffusion extracellular to periplasm | regorafenib-N-ß-glucuronide [extracellular space] <=> regorafenib-N-ß-glucuronide [periplasm] | several | - | - | -
Glucuronate transport in via proton symport regorafenib-glucuronide, periplasmatic | H+ [periplasm] + regorafenib-N-ß-glucuronide [periplasm] => H+ [cytosol] + regorafenib-N-ß-glucuronide [cytosol] | several | - | - | -
beta-glucuronidase reaction product export regorafenib, periplasmatic | Regorafenib [cytosol] => Regorafenib [periplasm] | several | - | - | -
Regorafenib diffusion extracellular to periplasm | Regorafenib [extracellular space] <=> Regorafenib [periplasm] | several | - | - | -
Repaglinide Acyl-Beta-D-Glucuronide diffusion extracellular to periplasm | Repaglinide Acyl-Beta-D-Glucuronide [extracellular space] <=> Repaglinide Acyl-Beta-D-Glucuronide [periplasm] | several | - | - | -
Glucuronate transport in via proton symport Repaglinide Acyl-Beta-D-Glucuronide, periplasmatic | H+ [periplasm] + Repaglinide Acyl-Beta-D-Glucuronide [periplasm] => H+ [cytosol] + Repaglinide Acyl-Beta-D-Glucuronide [cytosol] | several | - | - | -
beta-glucuronidase reaction product export Repaglinide, periplasmatic | Repaglinide [cytosol] => Repaglinide [periplasm] | several | - | - | -
Repaglinide diffusion extracellular to periplasm | Repaglinide [extracellular space] <=> Repaglinide [periplasm] | several | - | - | -
Riboflavin diffusion extracellular to periplasm | Riboflavin [extracellular space] <=> Riboflavin [periplasm] | several | - | - | -
riboflavin transport in via proton symport reversible, periplasmatic | H+ [periplasm] + Riboflavin [periplasm] <=> H+ [cytosol] + Riboflavin [cytosol] | several | - | - | -
D-ribose diffusion extracellular to periplasm | D-ribose [extracellular space] <=> D-ribose [periplasm] | several | - | - | -
D-ribose transport via ABC system, periplasmatic | ATP [cytosol] + H2O [cytosol] + D-ribose [periplasm] => ADP [cytosol] + H+ [cytosol] + phosphate [cytosol] + D-ribose [cytosol] | several | 3.6.3.17 | - | -
D-ribose transport out via ABC system, periplasmatic | ATP [cytosol] + H2O [cytosol] + D-ribose [cytosol] => ADP [cytosol] + H+ [cytosol] + phosphate [cytosol] + D-ribose [periplasm] | several | - | - | -
SKF 104557 Carbamyl Glucuronide diffusion extracellular to periplasm | SKF 104557 Carbamyl Glucuronide [extracellular space] <=> SKF 104557 Carbamyl Glucuronide [periplasm] | several | - | - | -
Glucuronate transport in via proton symport SKF 104557 Carbamyl Glucuronide, periplasmatic | H+ [periplasm] + SKF 104557 Carbamyl Glucuronide [periplasm] => H+ [cytosol] + SKF 104557 Carbamyl Glucuronide [cytosol] | several | - | - | -
beta-glucuronidase reaction product export SKF 104557  (N-Despropyl Ropinirole), periplasmatic | SKF 104557 (N-Despropyl Ropinirole) [cytosol] => SKF 104557 (N-Despropyl Ropinirole) [periplasm] | several | - | - | -
SKF 104557  (N-Despropyl Ropinirole) diffusion extracellular to periplasm | SKF 104557 (N-Despropyl Ropinirole) [extracellular space] <=> SKF 104557 (N-Despropyl Ropinirole) [periplasm] | several | - | - | -
SKF 96990 Glucuronide diffusion extracellular to periplasm | SKF 96990 Glucuronide [extracellular space] <=> SKF 96990 Glucuronide [periplasm] | several | - | - | -
Glucuronate transport in via proton symport SKF 96990 Glucuronide, periplasmatic | H+ [periplasm] + SKF 96990 Glucuronide [periplasm] => H+ [cytosol] + SKF 96990 Glucuronide [cytosol] | several | - | - | -
beta-glucuronidase reaction product export SKF 96990, periplasmatic | SKF 96990 [cytosol] => SKF 96990 [periplasm] | several | - | - | -
SKF 96990 diffusion extracellular to periplasm | SKF 96990 [extracellular space] <=> SKF 96990 [periplasm] | several | - | - | -
SKF 89124 Glucuronide diffusion extracellular to periplasm | SKF 89124 Glucuronide [extracellular space] <=> SKF 89124 Glucuronide [periplasm] | several | - | - | -
Glucuronate transport in via proton symport SKF 89124 Glucuronide, periplasmatic | H+ [periplasm] + SKF 89124 Glucuronide [periplasm] => H+ [cytosol] + SKF 89124 Glucuronide [cytosol] | several | - | - | -
beta-glucuronidase reaction product export Hydroxy Ropinirole, periplasmatic | Hydroxy Ropinirole [cytosol] => Hydroxy Ropinirole [periplasm] | several | - | - | -
Hydroxy Ropinirole diffusion extracellular to periplasm | Hydroxy Ropinirole [extracellular space] <=> Hydroxy Ropinirole [periplasm] | several | - | - | -
rosuvastatin-glucuronide diffusion extracellular to periplasm | rosuvastatin-glucuronide [extracellular space] <=> rosuvastatin-glucuronide [periplasm] | several | - | - | -
Glucuronate transport in via proton symport rosuvastatin-glucuronide, periplasmatic | H+ [periplasm] + rosuvastatin-glucuronide [periplasm] => H+ [cytosol] + rosuvastatin-glucuronide [cytosol] | several | - | - | -
beta-glucuronidase reaction product export rosuvastatin, periplasmatic | rosuvastatin [cytosol] => rosuvastatin [periplasm] | several | - | - | -
rosuvastatin diffusion extracellular to periplasm | rosuvastatin [extracellular space] <=> rosuvastatin [periplasm] | several | - | - | -
R-6-Hydroxywarfarin Glucuronate diffusion extracellular to periplasm | R-6-Hydroxywarfarin Glucuronate [extracellular space] <=> R-6-Hydroxywarfarin Glucuronate [periplasm] | several | - | - | -
Glucuronate transport in via proton symport R-6-Hydroxywarfarin Glucuronate, periplasmatic | R-6-Hydroxywarfarin Glucuronate [periplasm] + H+ [periplasm] => R-6-Hydroxywarfarin Glucuronate [cytosol] + H+ [cytosol] | several | - | - | -
beta-glucuronidase reaction product export R-6-Hydroxywarfarin, periplasmatic | R-6-Hydroxywarfarin [cytosol] => R-6-Hydroxywarfarin [periplasm] | several | - | - | -
R-6-Hydroxywarfarin diffusion extracellular to periplasm | R-6-Hydroxywarfarin [extracellular space] <=> R-6-Hydroxywarfarin [periplasm] | several | - | - | -
R-7-Hydroxy Warfarin Glucuronate diffusion extracellular to periplasm | R-7-Hydroxy Warfarin Glucuronate [extracellular space] <=> R-7-Hydroxy Warfarin Glucuronate [periplasm] | several | - | - | -
Glucuronate transport in via proton symport R-7-Hydroxy Warfarin Glucuronate, periplasmatic | R-7-Hydroxy Warfarin Glucuronate [periplasm] + H+ [periplasm] => R-7-Hydroxy Warfarin Glucuronate [cytosol] + H+ [cytosol] | several | - | - | -
beta-glucuronidase reaction product export R-7-Hydroxywarfarin, periplasmatic | R-7-Hydroxywarfarin [cytosol] => R-7-Hydroxywarfarin [periplasm] | several | - | - | -
R-7-Hydroxywarfarin diffusion extracellular to periplasm | R-7-Hydroxywarfarin [extracellular space] <=> R-7-Hydroxywarfarin [periplasm] | several | - | - | -
R-8-Hydroxywarfarin Glucuronate diffusion extracellular to periplasm | R-8-Hydroxywarfarin Glucuronate [extracellular space] <=> R-8-Hydroxywarfarin Glucuronate [periplasm] | several | - | - | -
Glucuronate transport in via proton symport R-8-Hydroxywarfarin Glucuronate, periplasmatic | R-8-Hydroxywarfarin Glucuronate [periplasm] + H+ [periplasm] => R-8-Hydroxywarfarin Glucuronate [cytosol] + H+ [cytosol] | several | - | - | -
beta-glucuronidase reaction product export R-8-Hydroxywarfarin, periplasmatic | R-8-Hydroxywarfarin [cytosol] => R-8-Hydroxywarfarin [periplasm] | several | - | - | -
R-8-Hydroxywarfarin diffusion extracellular to periplasm | R-8-Hydroxywarfarin [extracellular space] <=> R-8-Hydroxywarfarin [periplasm] | several | - | - | -
Salicin diffusion extracellular to periplasm | Salicin [extracellular space] <=> Salicin [periplasm] | several | - | - | -
salicin transport via PEP:Pyr PTS, periplasmatic | Phosphoenolpyruvate [cytosol] + Salicin [periplasm] => Pyruvate [cytosol] + Salicin 6-phosphate [cytosol] | several | - | - | -
D-glucitol diffusion extracellular to periplasm | D-glucitol [extracellular space] <=> D-glucitol [periplasm] | several | - | - | -
D sorbitol transport via PEPPyr PTS, periplasmatic | Phosphoenolpyruvate [cytosol] + D-glucitol [periplasm] => Pyruvate [cytosol] + D-Sorbitol 6-phosphate [cytosol] | several | - | - | -
beta-glucuronidase reaction product export Sb-611855 (Intermediate Of M3), periplasmatic | Sb-611855 (Intermediate Of M3) [cytosol] => Sb-611855 (Intermediate Of M3) [periplasm] | several | - | - | -
Sb-611855 (Intermediate Of M3) diffusion extracellular to periplasm | Sb-611855 (Intermediate Of M3) [extracellular space] <=> Sb-611855 (Intermediate Of M3) [periplasm] | several | - | - | -
beta-glucuronidase reaction product export Sb_Y (Intermediate Of M4), periplasmatic | Sb_Y (Intermediate Of M4) [cytosol] => Sb_Y (Intermediate Of M4) [periplasm] | several | - | - | -
Sb_Y (Intermediate Of M4) diffusion extracellular to periplasm | Sb_Y (Intermediate Of M4) [extracellular space] <=> Sb_Y (Intermediate Of M4) [periplasm] | several | - | - | -
SCH 488128 diffusion extracellular to periplasm | SCH 488128 [extracellular space] <=> SCH 488128 [periplasm] | several | - | - | -